One subsystem of S37_minglc_871_04-11-2021 (andreas-wagner-uzh/community-assembly-2022), a genome-scale metabolic model of an organism or community that the file does not name: 10 reactions.
The model file names no subsystems; reactions are grouped by the subsystem or pathway that their identifiers have in BiGG, VMH, KEGG or MetaCyc, so a group may be only a fragment of its pathway.

- H2O + hkntd → fum + op4en in the cytosol. 2-hydroxy-6-ketononotrienedioate hydrolase, no gene assigned.
- H2O + O2 + L-Phenylalanine → NH3 + H2O2 + phpyr in the cytosol. L-Phenylalanine:oxygen oxidoreductase (deaminating), no gene assigned.
- 2-Oxoglutarate + D-Phenylalanine ⇌ phpyr + glu-D in the cytosol. D-Phenylalanine:2-oxoglutarate aminotransferase, no gene assigned.
- NAD + PLCT ⇌ NADH + H+ + phpyr in the cytosol. Phenyllactate:NAD+ oxidoreductase, no gene assigned.
- NADH + H+ + trans-2-Hydroxycinnamate → NAD + Melilotate in the cytosol. 3-(2-Hydroxyphenyl)propanoate:NAD+ oxidoreductase, no gene assigned.
- CoA + Hippurate → Glycine + Benzoyl-CoA in the cytosol. Benzoyl-CoA:glycine N-benzoyltransferase, no gene assigned.
- L-Phenylalanine → NH3 + cinnm in the cytosol. L-Phenylalanine ammonia-lyase, no gene assigned.
- NADH + H+ + cinnm → NAD + Phenylpropanoate in the cytosol. Phenylpropanoate:NAD+ delta2-oxidoreductase, no gene assigned.
- S-Adenosyl-L-methionine + Caffeoyl-CoA → S-Adenosyl-homocysteine + Feruloyl-CoA in the cytosol. S-Adenosyl-L-methionine:caffeoyl-CoA 3-O-methyltransferase, no gene assigned.
- H2O + NADP + pacald ⇌ NADPH + H+ + pac in the cytosol. Aldehyde:NADP+ oxidoreductase, no gene assigned.

Subsystem: Phenylalanine metabolism